One subsystem of P1_F7 (Mvgnu/glyclact), a genome-scale metabolic model of an organism or community that the file does not name: 6 reactions and 2 genes.
The model file names no subsystems; reactions are grouped by the subsystem or pathway that their identifiers have in BiGG, VMH, KEGG or MetaCyc, so a group may be only a fragment of its pathway.

reaction | equation | compartment | EC | gene rule | PMID
Glycerophosphodiester phosphodiesterase (Glycerophosphocholine) | Sn-Glycero-3-phosphocholine + H2O => Choline + Glycerol 3-phosphate + H+ | extracellular space | - | GPOEDKCD_03304 | -
Glycerophosphodiester phosphodiesterase (Glycerophosphoethanolamine) | Glycerophosphoglycerol + H2O => Glycerol 3-phosphate + Glycerol + H+ | extracellular space | - | GPOEDKCD_03304 | -
Glycerophosphodiester phosphodiesterase (Glycerophosphoserine) | Glycerophosphoserine + H2O => Glycerol 3-phosphate + H+ + L-Serine | extracellular space | - | GPOEDKCD_03304 | -
Glycerophosphodiester phosphodiesterase (Glycerophosphoglycerol) | Glycerophosphoglycerol [extracellular space] + H2O [cytosol] => Glycerol 3-phosphate [cytosol] + Glycerol [cytosol] + H+ [cytosol] | several | - | GPOEDKCD_03304 | -
NAD diphosphatase, peroxisomal | H2O + NAD+ <=> AMP + NMN + 2 H+ | cytosol | - | GPOEDKCD_03051 | -
Boundary reactions, extracellular space, both ways: D-Glucarate.

Genes: GPOEDKCD_03304, GPOEDKCD_03051

Subsystem: Lipid Metabolism